Model Exported from COBRA Toolbox (pkocabas80/iPichia2): Nucleotide Metabolism
Organism: Komagataella phaffii GS115
158 reactions and 61 genes.

1. nucleoside-diphosphate kinase (ATP:dIDP), EC 2.7.4.6
   ATP + DIDP; 2'-deoxyinosine-5'-diphosphate(3-) <-> ADP + DITP(4-)  (cytosol)
   Genes: PAS_chr2-2_0059

2. CMP nucleosidase, EC 3.2.2.10
   H2O + CMP -> alpha-d-ribose 5-phosphate + cytosine  (cytosol)

3. Cytosine deaminase, EC 3.5.4.1
   H2O + h+ + cytosine -> ammonium + uracil  (cytosol)
   Genes: PAS_chr2-1_0047

4. pyrimidine-nucleoside phosphorylase (uracil), EC 2.4.2.2, 2.4.2.3
   phosphate + uridine <-> uracil + alpha-d-ribose 1-phosphate  (cytosol)

5. purine-nucleoside phosphorylase (Xanthosine), EC 2.4.2.-, 2.4.2.1
   phosphate + xanthosine <-> alpha-d-ribose 1-phosphate + xanthine  (cytosol)
   Genes: PAS_chr1-1_0132

6. purine-nucleoside phosphorylase (Adenosine), EC 2.4.2.1
   phosphate + adenosine <-> adenine + alpha-d-ribose 1-phosphate  (cytosol)
   Genes: PAS_chr1-1_0132

7. adenine phosphoribosyltransferase, EC 2.4.2.7, 2.4.2.8
   adenine + 5-phospho-alpha-d-ribose 1-diphosphate -> diphosphate + AMP  (cytosol)
   Genes: PAS_chr3_1138

8. purine-nucleoside phosphorylase (Deoxyadenosine), EC 2.4.2.1
   phosphate + deoxyadenosine <-> adenine + 2-deoxy-d-ribose 1-phosphate  (cytosol)
   Genes: PAS_chr1-1_0132

9. thymidine phosphorylase, EC 2.4.2.2, 2.4.2.4
   phosphate + thymidine <-> 2-deoxy-d-ribose 1-phosphate + thymine  (cytosol)

10. deoxyuridine phosphorylase, EC 2.4.2.1, 2.4.2.2, 2.4.2.3
   phosphate + deoxyuridine <-> uracil + 2-deoxy-d-ribose 1-phosphate  (cytosol)

11. purine-nucleoside phosphorylase (Deoxyguanosine), EC 2.4.2.1, 2.4.2.4
   phosphate + deoxyguanosine <-> guanine + 2-deoxy-d-ribose 1-phosphate  (cytosol)
   Genes: PAS_chr1-1_0132

12. purine-nucleoside phosphorylase (Deoxyinosine), EC 2.4.2.1, 2.4.2.4
   phosphate + deoxyinosine <-> hypoxanthine + 2-deoxy-d-ribose 1-phosphate  (cytosol)
   Genes: PAS_chr1-1_0132

13. hypoxanthine dehydrogenase, EC 1.17.1.4
   H2O + nad+ + hypoxanthine -> h+ + NADH + xanthine  (cytosol)
   Genes: PAS_chr2-2_0112

14. xanthine phosphoribosyltransferase, EC 2.4.2.22, 2.4.2.8
   5-phospho-alpha-d-ribose 1-diphosphate + xanthine -> diphosphate + xanthosine 5'-phosphate  (cytosol)

15. 5'-nucleotidase (XMP), EC 3.1.3.5
   H2O + xanthosine 5'-phosphate -> phosphate + xanthosine  (cytosol)
   Genes: PAS_chr2-1_0685

16. GMP synthase, EC 6.3.5.2
   H2O + l-glutamine + ATP + xanthosine 5'-phosphate -> diphosphate + 2 h+ + l-glutamate + AMP + GMP  (cytosol)
   Genes: PAS_chr1-3_0191

17. guanylate kinase (GMP:dATP), EC 2.7.4.8
   GMP + DATP <-> GDP + DADP  (cytosol)

18. deoxyadenylate kinase, EC 2.7.4.11, 2.7.4.13, 2.7.4.3
   ATP + DAMP <-> ADP + DADP  (cytosol)
   Genes: PAS_chr3_0257 or PAS_chr2-1_0493

19. nucleoside-diphosphate kinase (ATP:dADP), EC 2.7.4.6
   ATP + DADP <-> ADP + DATP  (cytosol)
   Genes: PAS_chr2-2_0059

20. 5'-nucleotidase (GMP), EC 3.1.3.5
   H2O + GMP -> phosphate + guanosine  (cytosol)
   Genes: PAS_chr2-1_0685

21. guanosine kinase, EC 2.7.1.73
   ATP + guanosine -> h+ + ADP + GMP  (cytosol)

22. guanylate kinase (GMP:ATP), EC 2.7.4.8
   ATP + GMP <-> ADP + GDP  (cytosol)
   Genes: PAS_chr2-2_0219

23. purine-nucleoside phosphorylase (Guanosine), EC 2.4.2.1, 2.4.2.15
   phosphate + guanosine <-> alpha-d-ribose 1-phosphate + guanine  (cytosol)
   Genes: PAS_chr1-1_0132

24. guanine deaminase, EC 3.5.4.3
   H2O + h+ + guanine -> ammonium + xanthine  (cytosol)
   Genes: PAS_chr1-4_0524 or PAS_chr1-4_0520

25. xanthine dehydrogenase, EC 1.17.1.4
   H2O + nad+ + xanthine -> h+ + NADH + Urate  (cytosol)
   Genes: PAS_chr2-2_0112

26. Urate:oxygen oxidoreductase
   H2O + oxygen + Urate -> Hydrogen peroxide + 5-hydroxyisourate  (cytosol)

27. 5-hydroxyisourate amidohydrolase
   H2O + 5-hydroxyisourate -> 5-hydroxy-2-oxo-4-ureido-2,5-dihydro-1h-imidazole-5-carboxylate  (cytosol)
   Genes: PAS_chr1-4_0329

28. Spontaneous
   h+ + 5-hydroxy-2-oxo-4-ureido-2,5-dihydro-1h-imidazole-5-carboxylate <-> CO2 + (r)(-)-allantoin  (cytosol)

29. (S)(+)-Allantoin racemase
   allantoin <-> (r)(-)-allantoin  (cytosol)

30. guanine phosphoribosyltransferase, EC 2.4.2.22, 2.4.2.7, 2.4.2.8
   5-phospho-alpha-d-ribose 1-diphosphate + guanine -> diphosphate + GMP  (cytosol)
   Genes: PAS_chr3_0887

31. purine-nucleoside phosphorylase (Inosine), EC 2.4.2.1, 2.4.2.15
   phosphate + inosine <-> alpha-d-ribose 1-phosphate + hypoxanthine  (cytosol)
   Genes: PAS_chr1-1_0132

32. Hypoxanthine:oxygen oxidoreductase, EC 1.17.3.2
   H2O + oxygen + hypoxanthine -> Hydrogen peroxide + xanthine  (cytosol)
   Genes: PAS_chr2-2_0112

33. hypoxanthine phosphoribosyltransferase (Hypoxanthine), EC 2.4.2.8
   5-phospho-alpha-d-ribose 1-diphosphate + hypoxanthine -> diphosphate + IMP  (cytosol)
   Genes: PAS_chr2-1_0681 or PAS_chr3_0887

34. 5'-nucleotidase (IMP), EC 3.1.3.5, 3.1.3.99
   H2O + IMP -> phosphate + inosine  (cytosol)
   Genes: PAS_chr2-1_0685

35. inosine kinase, EC 2.7.1.73
   ATP + inosine -> h+ + ADP + IMP  (cytosol)

36. adenylosuccinate synthase, EC 6.3.4.4
   IMP + GTP + l-aspartate -> 2 h+ + phosphate + GDP + n6-(1,2-dicarboxyethyl)-amp  (cytosol)
   Genes: PAS_chr4_0613

37. adenylsuccinate lyase, EC 4.3.2.2
   n6-(1,2-dicarboxyethyl)-amp <-> AMP + fumarate  (cytosol)
   Genes: PAS_chr2-2_0329

38. Fumarate dependent DHORD, EC 1.3.98.1
   fumarate + (s)-dihydroorotate -> succinate + orotate  (cytosol)

39. orotate phosphoribosyltransferase, EC 2.4.2.10
   diphosphate + orotidine 5'-phosphate <-> 5-phospho-alpha-d-ribose 1-diphosphate + orotate  (cytosol)
   Genes: PAS_chr3_1197

40. glutamine phosphoribosyldiphosphate amidotransferase, EC 2.4.2.14
   H2O + l-glutamine + 5-phospho-alpha-d-ribose 1-diphosphate -> diphosphate + l-glutamate + 5-phospho-beta-d-ribosylamine  (cytosol)
   Genes: PAS_chr1-1_0430

41. phosphoribosylglycinamide synthase, EC 6.3.4.13
   ATP + glycine + 5-phospho-beta-d-ribosylamine <-> h+ + phosphate + ADP + n1-(5-phospho-d-ribosyl)glycinamide  (cytosol)
   Genes: PAS_chr3_0770

42. phosphoribosylglycinamide formyltransferase, irreversible
   10-formyltetrahydrofolate + n1-(5-phospho-d-ribosyl)glycinamide -> h+ + tetrahydrofolate + n2-formyl-n1-(5-phospho-d-ribosyl)glycinamide  (cytosol)
   Genes: PAS_chr2-1_0121

43. phosphoribosylformylglycinamidine synthase, EC 6.3.5.3
   H2O + l-glutamine + ATP + n2-formyl-n1-(5-phospho-d-ribosyl)glycinamide -> h+ + phosphate + l-glutamate + ADP + 2-(formamido)-n1-(5-phospho-d-ribosyl)acetamidine  (cytosol)
   Genes: PAS_chr1-4_0551

44. phosphoribosylaminoimidazole synthase, EC 6.3.3.1
   ATP + 2-(formamido)-n1-(5-phospho-d-ribosyl)acetamidine -> phosphate + ADP + 5-amino-1-(5-phospho-d-ribosyl)imidazole  (cytosol)
   Genes: PAS_chr3_0770

45. phosphoribosylaminoimidazole carboxylase, EC 4.1.1.21
   CO2 + 5-amino-1-(5-phospho-d-ribosyl)imidazole <-> h+ + 5-amino-1-(5-phospho-d-ribosyl)imidazole-4-carboxylate  (cytosol)
   Genes: PAS_chr3_0085

46. phosphoribosylaminoimidazolesuccinocarboxamide synthase
   ATP + l-aspartate + 5-amino-1-(5-phospho-d-ribosyl)imidazole-4-carboxylate <-> 2 h+ + phosphate + ADP + (s)-2-[5-amino-1-(5-phospho-d-ribosyl)imidazole-4-carboxamido]succinate  (cytosol)
   Genes: PAS_chr1-4_0450

47. adenylosuccinate lyase, EC 4.3.2.2
   (s)-2-[5-amino-1-(5-phospho-d-ribosyl)imidazole-4-carboxamido]succinate <-> fumarate + 5-amino-1-(5-phospho-d-ribosyl)imidazole-4-carboxamide  (cytosol)
   Genes: PAS_chr2-2_0329

48. phosphoribosylaminoimidazolecarboxamide formyltransferase, EC 2.1.2.3
   10-formyltetrahydrofolate + 5-amino-1-(5-phospho-d-ribosyl)imidazole-4-carboxamide <-> tetrahydrofolate + 5-formamido-1-(5-phospho-d-ribosyl)imidazole-4-carboxamide  (cytosol)
   Genes: PAS_chr2-1_0660

49. IMP cyclohydrolase, EC 2.1.2.3, 3.5.4.10
   H2O + IMP <-> 5-formamido-1-(5-phospho-d-ribosyl)imidazole-4-carboxamide  (cytosol)
   Genes: PAS_chr2-1_0660

50. uracil phosphoribosyltransferase, EC 2.4.2.9
   5-phospho-alpha-d-ribose 1-diphosphate + uracil -> diphosphate + UMP  (cytosol)
   Genes: PAS_chr1-1_0262

51. 5'-nucleotidase (UMP), EC 3.1.3.5
   H2O + UMP -> phosphate + uridine  (cytosol)
   Genes: PAS_chr1-3_0130 or PAS_chr2-1_0685

52. uridine kinase (ATP:Uridine), EC 2.7.1.213, 2.7.1.48
   ATP + uridine -> h+ + ADP + UMP  (cytosol)
   Genes: PAS_chr2-1_0770 or PAS_chr1-4_0460

53. UMP kinase, EC 2.7.4.14, 2.7.4.22, 2.7.4.4
   ATP + UMP <-> ADP + UDP  (cytosol)
   Genes: PAS_chr2-1_0543

54. uridine kinase (GTP:Uridine), EC 2.7.1.48
   GTP + uridine -> h+ + UMP + GDP  (cytosol)
   Genes: PAS_chr2-1_0770 or PAS_chr1-4_0460

55. IMP dehydrogenase, EC 1.1.1.205
   H2O + nad+ + IMP -> h+ + NADH + xanthosine 5'-phosphate  (cytosol)

56. yUMP synthetase
   alpha-d-ribose 5-phosphate + uracil <-> H2O + pseudouridine 5'-phosphate  (cytosol)

57. 5'-nucleotidase (dCMP), EC 3.1.3.5, 3.1.3.89
   H2O + DCMP -> phosphate + deoxycytidine  (cytosol)
   Genes: PAS_chr2-1_0685

58. deoxycytidine deaminase, EC 3.5.4.5
   H2O + h+ + deoxycytidine -> ammonium + deoxyuridine  (cytosol)
   Genes: PAS_chr3_0726

59. deoxyuridine kinase (ATP:Deoxyuridine), EC 2.7.1.145, 2.7.1.21
   ATP + deoxyuridine -> h+ + ADP + DUMP  (cytosol)

60. 5'-nucleotidase (dUMP), EC 3.1.3.5, 3.1.3.89
   H2O + DUMP -> phosphate + deoxyuridine  (cytosol)
   Genes: PAS_chr2-1_0685

61. dCMP deaminase, EC 3.5.4.12
   H2O + h+ + DCMP <-> ammonium + DUMP  (cytosol)
   Genes: PAS_chr1-1_0163

62. thymidylate synthase, EC 2.1.1.45
   5,10-methylenetetrahydrofolate + DUMP -> 7,8-dihydrofolate + DTMP  (cytosol)
   Genes: PAS_chr3_0996

63. 5'-nucleotidase (dTMP), EC 3.1.3.35, 3.1.3.5, 3.1.3.89
   H2O + DTMP -> phosphate + thymidine  (cytosol)
   Genes: PAS_chr2-1_0685

64. thymidine kinase (ATP:thymidine), EC 2.7.1.145, 2.7.1.21
   ATP + thymidine -> h+ + ADP + DTMP  (cytosol)

65. dTMP kinase, EC 2.7.4.12, 2.7.4.13, 2.7.4.9
   ATP + DTMP <-> ADP + DTDP  (cytosol)
   Genes: PAS_chr3_0262

66. nucleoside-diphosphatase (dTDP)
   H2O + DTDP -> h+ + phosphate + DTMP  (cytosol)

67. nucleoside-diphosphate kinase (ATP:dTDP), EC 2.7.4.6
   ATP + DTDP <-> ADP + DTTP  (cytosol)
   Genes: PAS_chr2-2_0059

68. nucleoside-triphosphatase (dTTP), EC 3.6.1.39, 3.6.1.5
   H2O + DTTP -> h+ + phosphate + DTDP  (cytosol)

69. uridylate kinase (dUMP), EC 2.7.4.13, 2.7.4.4, 2.7.4.9
   ATP + DUMP <-> ADP + DUDP  (cytosol)

70. nucleoside-diphosphate kinase (ATP:dUDP), EC 2.7.4.6
   ATP + DUDP <-> ADP + DUTP  (cytosol)
   Genes: PAS_chr2-2_0059

71. dUTP diphosphatase, EC 3.6.1.-, 3.6.1.23, 3.6.1.9
   H2O + DUTP -> diphosphate + h+ + DUMP  (cytosol)
   Genes: PAS_chr2-1_0478

72. 5'-nucleotidase (AMP), EC 3.1.3.5
   H2O + AMP -> phosphate + adenosine  (cytosol)
   Genes: PAS_chr2-1_0685

73. adenosine kinase, EC 2.7.1.20, 2.7.1.74
   ATP + adenosine -> h+ + ADP + AMP  (cytosol)
   Genes: PAS_chr2-2_0162

74. Cyclic phosphodiesterase
   H2O + 2',3'-cyclic amp -> h+ + amp 2'-phosphate  (cytosol)
   Genes: PAS_chr1-4_0566 or PAS_FragB_0008

75. 3',5'-cyclic-nucleotide phosphodiesterase, EC 3.1.4.17
   H2O + 3',5'-cyclic damp -> h+ + DAMP  (cytosol)

76. 5'-nucleotidase (dAMP), EC 3.1.3.5, 3.1.3.89
   H2O + DAMP -> phosphate + deoxyadenosine  (cytosol)
   Genes: PAS_chr2-1_0685

77. Deoxyadenosine deaminase, EC 3.5.4.4
   H2O + h+ + deoxyadenosine -> ammonium + deoxyinosine  (cytosol)

78. Exo-1,3-beta-glucan glucohydrase
   H2O + 1,3-beta-d-glucan -> d-glucose  (extracellular space)
   Genes: PAS_chr2-1_0454 or PAS_chr4_0692 or PAS_chr1-4_0426

79. adenylate kinase, EC 2.7.4.3
   ATP + AMP <-> 2 ADP  (cytosol)
   Genes: PAS_chr3_0257 or PAS_chr2-1_0493

80. adenylate kinase (GTP), EC 2.7.4.10, 2.7.4.4
   AMP + GTP <-> ADP + GDP  (cytosol)

81. adenylate kinase (GTP), EC 2.7.4.10, 2.7.4.4
   AMP + GTP <-> ADP + GDP  (mitochondrion)
   Genes: PAS_chr2-1_0111

82. adenylate kinase (ITP), mitochondrial
   AMP + ITP <-> ADP + IDP  (mitochondrion)

83. AMP nucleosidase, EC 3.2.2.4
   H2O + AMP -> adenine + alpha-d-ribose 5-phosphate  (cytosol)

84. ATP adenylyltransferase
   h+ + ADP + GTP -> phosphate + p1-(5'-adenosyl),p4-(5'-guanosyl) tetraphosphate  (cytosol)

85. ATP adenylyltransferase, EC 2.7.7.53
   h+ + GDP + GTP -> phosphate + p1,p4-bis(5'-guanosyl) tetraphosphate  (cytosol)

86. ATP diphosphohydrolase, EC 3.6.1.5
   2 H2O + ATP -> 2 h+ + 2 phosphate + AMP  (cytosol)

87. nucleoside-diphosphatase (ADP), EC 3.1.3, 3.1.3.2, 3.6.1.15
   H2O + ADP -> h+ + phosphate + AMP  (cytosol)

88. nucleoside-diphosphatase (GDP), Golgi, EC 3.6.1.42, 3.6.1.5, 3.6.1.6
   H2O + GDP -> phosphate + h+ + GMP  (Golgi apparatus)
   Genes: PAS_chr4_0021 or PAS_chr1-1_0063 or PAS_chr2-2_0017

89. 3',5'-cyclic-nucleotide phosphodiesterase
   H2O + 3',5'-cyclic imp -> h+ + IMP  (cytosol)

90. 3',5'-cyclic-nucleotide phosphodiesterase
   H2O + 3',5'-cyclic cmp -> h+ + CMP  (cytosol)

91. ribonucleoside-diphosphate reductase, nuclear, EC 1.17.4.1
   ADP + reduced thioredoxin -> H2O + DADP + oxidized thioredoxin  (nucleus)
   Genes: PAS_chr4_0284 or (PAS_chr4_0197 and PAS_chr1-1_0282 and PAS_chr2-1_0209)

92. ribonucleoside-diphosphate reductase (GDP), nuclear, EC 1.17.4.1
   reduced thioredoxin + GDP -> H2O + oxidized thioredoxin + DGDP  (nucleus)
   Genes: PAS_chr4_0284 or (PAS_chr4_0197 and PAS_chr1-1_0282 and PAS_chr2-1_0209)

93. ribonucleoside-diphosphate reductase (CDP), nuclear, EC 1.17.4.1
   reduced thioredoxin + CDP -> H2O + oxidized thioredoxin + DCDP  (nucleus)
   Genes: PAS_chr4_0284 or (PAS_chr4_0197 and PAS_chr1-1_0282 and PAS_chr2-1_0209)

94. ribonucleoside-diphosphate reductase (UDP), nuclear, EC 1.17.4.1
   UDP + reduced thioredoxin -> H2O + oxidized thioredoxin + DUDP  (nucleus)
   Genes: PAS_chr4_0284 or (PAS_chr4_0197 and PAS_chr1-1_0282 and PAS_chr2-1_0209)

95. uridylate kinase (dUMP), nuclear, EC 2.7.4.13, 2.7.4.4, 2.7.4.9
   ATP + DUMP <-> ADP + DUDP  (nucleus)

96. thioredoxin reductase (NADPH), EC 1.6.4.5, 1.8.1.9
   h+ + NADPH + oxidized thioredoxin -> NADP+ + reduced thioredoxin  (mitochondrion)

97. UMP kinase, nuclear, EC 2.7.4.14, 2.7.4.22, 2.7.4.4
   ATP + UMP <-> ADP + UDP  (nucleus)
   Genes: PAS_chr2-1_0543

98. nucleoside-diphosphatase (UDP), EC 3.1.3.2, 3.6.1.5, 3.6.1.6
   H2O + UDP -> h+ + phosphate + UMP  (cytosol)

99. dihydoorotic acid (ubiquinone-6), irreversible, EC 1.3.3.1
   ubiquinone-6 [mitochondrion] + (s)-dihydroorotate [cytosol] -> ubiquinol-6 [mitochondrion] + orotate [cytosol]

100. dihydoorotic acid dehydrogenase (irreversible), EC 1.3.99.11
   oxygen + (s)-dihydroorotate -> Hydrogen peroxide + orotate  (cytosol)

101. ADPribose diphosphatase, EC 3.6.1.13
   H2O + adp-ribose -> 2 h+ + AMP + alpha-d-ribose 5-phosphate  (cytosol)
   Genes: PAS_chr2-1_0760

102. 3',5'-bisphosphate nucleotidase (paps), EC 3.1.3.7
   H2O + 3'-phosphoadenylyl sulfate -> phosphate + adenosine 5'-phosphosulfate  (cytosol)
   Genes: PAS_chr2-1_0547

103. guanylate cyclase, EC 4.6.1.1, 4.6.1.2
   GTP -> diphosphate + 3',5'-cyclic gmp  (cytosol)
   Genes: PAS_chr4_0356

104. 3',5'-cyclic-nucleotide phosphodiesterase, EC 3.1.4.17, 3.1.4.35
   H2O + 3',5'-cyclic gmp -> h+ + GMP  (cytosol)
   Genes: PAS_FragB_0008

105. nucleoside-triphosphatase (GTP)
   H2O + GTP -> phosphate + GDP + h+  (vacuole)

106. UDPglucose pyrophosphohydrolase, EC 3.6.1.45, 3.6.1.8, 3.6.1.9
   H2O + udp-glucose -> 2 h+ + UMP + alpha-d-glucose 1-phosphate  (cytosol)

107. 3'-phosphoadenylyl-sulfate sulfohydrolase
   H2O + 3'-phosphoadenylyl sulfate -> 2 h+ + adenosine 3',5'-bisphosphate + sulfate  (cytosol)

108. dihydoorotic acid dehydrogenase
   oxygen + (s)-dihydroorotate <-> Hydrogen peroxide + orotate  (mitochondrion)

109. nucleoside-triphosphatase (GTP), EC 3.6.1.15, 3.6.1.5, 3.6.5.1
   H2O + GTP -> h+ + phosphate + GDP  (cytosol)
   Genes: PAS_chr1-4_0015

110. Endo-1,3-beta-glucan glucohydrase
   H2O + 1,3-beta-d-glucan -> d-glucose  (cytosol)

111. adenylate kinase, mitochondrial, EC 2.7.4.3
   ATP + AMP <-> 2 ADP  (mitochondrion)
   Genes: PAS_chr3_0257

112. adenylate cyclase, EC 4.6.1.1
   ATP -> diphosphate + CAMP  (cytosol)
   Genes: PAS_chr4_0356 and PAS_chr2-2_0067

113. 3',5'-cyclic-nucleotide phosphodiesterase, EC 3.1.4.17, 3.1.4.53
   H2O + CAMP -> h+ + AMP  (cytosol)
   Genes: PAS_FragB_0008 or PAS_chr1-4_0566

114. Adenosine monophosphate deaminase, EC 3.5.4.17, 3.5.4.6
   H2O + h+ + AMP -> ammonium + IMP  (cytosol)
   Genes: PAS_c121_0009

115. aspartate carbamoyltransferase, EC 2.1.3.2
   l-aspartate + carbamoyl phosphate -> h+ + phosphate + n-carbamoyl-l-aspartate  (cytosol)
   Genes: PAS_chr2-2_0142

116. dihydroorotase, EC 3.5.2.3
   H2O + (s)-dihydroorotate <-> h+ + n-carbamoyl-l-aspartate  (cytosol)
   Genes: PAS_chr2-1_0593

117. ATP adenylyltransferase, EC 2.7.7.53
   h+ + ATP + ADP -> phosphate + p1,p4-bis(5'-adenosyl) tetraphosphate  (cytosol)
   Genes: PAS_chr1-1_0323

118. Ap4A hydrolase, reversible
   H2O + p1,p4-bis(5'-adenosyl) tetraphosphate <-> 2 h+ + 2 ADP  (cytosol)

119. cytidylate kinase (CMP), EC 2.7.4.14, 2.7.4.25
   ATP + CMP <-> ADP + CDP  (cytosol)
   Genes: PAS_chr2-1_0543

120. nucleoside-diphosphatase (CDP)
   H2O + CDP -> h+ + phosphate + CMP  (cytosol)

121. nucleoside-diphosphate kinase (ATP:CDP), EC 2.7.4.6
   ATP + CDP <-> ADP + CTP  (cytosol)
   Genes: PAS_chr2-2_0059

122. nucleoside-triphosphatase (CTP), EC 3.6.1.15, 3.6.1.5
   H2O + CTP -> h+ + phosphate + CDP  (cytosol)

123. ribonucleoside-diphosphate reductase (CDP), EC 1.17.4.1
   CDP + reduced thioredoxin -> H2O + DCDP + oxidized thioredoxin  (cytosol)
   Genes: PAS_chr1-1_0282 and PAS_chr4_0197 and PAS_chr2-1_0209 and PAS_chr1-1_0282

124. cytidylate kinase (dCMP), EC 2.7.4.13, 2.7.4.14, 2.7.4.25
   ATP + DCMP <-> ADP + DCDP  (cytosol)
   Genes: PAS_chr2-1_0543

125. nucleoside-diphosphate kinase (ATP:dCDP), EC 2.7.4.6
   ATP + DCDP <-> ADP + DCTP  (cytosol)
   Genes: PAS_chr2-2_0059

126. dCTP deaminase, EC 3.5.4.13
   H2O + h+ + DCTP -> ammonium + DUTP  (cytosol)

127. thioredoxin reductase (NADPH), EC 1.6.4.5, 1.8.1.9
   h+ + NADPH + oxidized thioredoxin -> NADP+ + reduced thioredoxin  (cytosol)
   Genes: PAS_chr2-2_0480

128. ribonucleoside-triphosphate reductase (ATP), EC 1.17.4.2
   ATP + reduced thioredoxin -> H2O + DATP + oxidized thioredoxin  (cytosol)

129. ribonucleoside-triphosphate reductase (GTP), EC 1.17.4.2
   GTP + reduced thioredoxin -> H2O + DGTP + oxidized thioredoxin  (cytosol)

130. nucleoside-triphosphatase (dGTP), EC 3.6.1, 3.6.1.15
   H2O + DGTP -> h+ + phosphate + DGDP  (cytosol)

131. nucleoside-diphosphatase (dGDP), EC 3.1.3.5, 3.6.1.6
   H2O + DGDP -> h+ + phosphate + DGMP  (cytosol)

132. 5'-nucleotidase (dGMP), EC 3.1.3.5, 3.1.3.89
   H2O + DGMP -> phosphate + deoxyguanosine  (cytosol)
   Genes: PAS_chr2-1_0685

133. deoxyguanylate kinase (dGMP:ATP), EC 2.7.4.12, 2.7.4.13, 2.7.4.8
   ATP + DGMP <-> ADP + DGDP  (cytosol)
   Genes: PAS_chr2-2_0219

134. nucleoside-diphosphate kinase (ATP:dGDP), EC 2.7.4.6
   ATP + DGDP <-> ADP + DGTP  (cytosol)
   Genes: PAS_chr2-2_0059

135. Nucleoside triphosphate pyrophosphorylase (dgtp), EC 3.6.1.-, 3.6.1.19, 3.6.1.9
   H2O + DGTP -> diphosphate + h+ + DGMP  (cytosol)

136. ribonucleoside-triphosphate reductase (CTP), EC 1.17.4.2
   CTP + reduced thioredoxin -> H2O + oxidized thioredoxin + DCTP  (cytosol)

137. ribonucleoside-triphosphate reductase (UTP), EC 1.17.4.2
   UTP + reduced thioredoxin -> H2O + oxidized thioredoxin + DUTP  (cytosol)

138. ribonucleoside-diphosphate reductase (ADP), EC 1.17.4.1
   ADP + reduced thioredoxin -> H2O + DADP + oxidized thioredoxin  (cytosol)
   Genes: PAS_chr1-1_0282 and PAS_chr4_0197 and PAS_chr2-1_0209 and PAS_chr1-1_0282

139. ribonucleoside-diphosphate reductase (GDP), EC 1.17.4.1
   GDP + reduced thioredoxin -> H2O + DGDP + oxidized thioredoxin  (cytosol)
   Genes: PAS_chr1-1_0282 and PAS_chr4_0197 and PAS_chr2-1_0209 and PAS_chr1-1_0282

140. ribonucleoside-diphosphate reductase (UDP), EC 1.17.4.1
   UDP + reduced thioredoxin -> H2O + oxidized thioredoxin + DUDP  (cytosol)
   Genes: PAS_chr1-1_0282 and PAS_chr4_0197 and PAS_chr2-1_0209 and PAS_chr1-1_0282

141. GTP diphosphohydrolase, EC 3.6.1.5
   2 H2O + GTP -> 2 h+ + 2 phosphate + GMP  (cytosol)

142. nucleoside-diphosphatase (GDP), EC 3.6.1.42, 3.6.1.5, 3.6.1.6
   H2O + GDP -> h+ + phosphate + GMP  (cytosol)

143. nucleoside-diphosphate kinase (ATP:GDP), EC 2.7.4.6
   ATP + GDP <-> ADP + GTP  (cytosol)
   Genes: PAS_chr2-2_0059

144. nucleoside-diphosphate kinase (ATP:UDP), EC 2.7.4.6
   ATP + UDP <-> ADP + UTP  (cytosol)
   Genes: PAS_chr2-2_0059

145. nucleoside-triphosphatase (UTP), EC 3.1.3.2, 3.6.1.15, 3.6.1.39
   H2O + UTP -> h+ + phosphate + UDP  (cytosol)

146. CTP synthase (glutamine), EC 6.3.4.2
   H2O + l-glutamine + ATP + UTP -> 2 h+ + phosphate + l-glutamate + ADP + CTP  (cytosol)
   Genes: PAS_chr4_0994

147. CTP synthase (NH3), EC 6.3.4.2
   ammonium + ATP + UTP -> 2 h+ + phosphate + ADP + CTP  (cytosol)
   Genes: PAS_chr4_0994

148. UTP diphosphohydrolase, EC 3.6.1.5
   2 H2O + UTP -> 2 h+ + 2 phosphate + UMP  (cytosol)

149. 5'-nucleotidase (CMP), EC 3.1.3.5, 3.1.3.91
   H2O + CMP -> phosphate + cytidine  (cytosol)
   Genes: PAS_chr1-3_0130 or PAS_chr2-1_0685

150. Cytidine hydrolase, EC 3.2.2.3, 3.2.2.8
   H2O + cytidine -> cytosine + d-ribose  (cytosol)

151. cytidine kinase (ATP), EC 2.7.1.213, 2.7.1.48
   ATP + cytidine -> h+ + ADP + CMP  (cytosol)
   Genes: PAS_chr2-1_0770 or PAS_chr1-4_0460

152. cytidine deaminase, EC 3.5.4.5
   H2O + h+ + cytidine -> ammonium + uridine  (cytosol)
   Genes: PAS_chr3_0726

153. cytidine kinase (GTP), EC 2.7.1.213, 2.7.1.48
   GTP + cytidine -> h+ + GDP + CMP  (cytosol)
   Genes: PAS_chr2-1_0770 or PAS_chr1-4_0460

154. orotidine-5'-phosphate decarboxylase, EC 4.1.1.23
   h+ + orotidine 5'-phosphate -> CO2 + UMP  (cytosol)
   Genes: PAS_chr3_0381

155. nucleoside-triphosphatase (ITP), EC 3.6.1, 3.6.1.5
   H2O + ITP -> h+ + phosphate + IDP  (cytosol)

156. nucleoside-diphosphatase (IDP)
   H2O + IDP -> h+ + phosphate + IMP  (cytosol)

157. adenylate kinase (ITP)
   AMP + ITP <-> ADP + IDP  (cytosol)

158. nucleoside-diphosphate kinase (ATP:IDP), EC 2.7.4.6
   ATP + IDP <-> ADP + ITP  (cytosol)
   Genes: PAS_chr2-2_0059

Genes: PAS_chr2-2_0059, PAS_chr2-1_0685, PAS_chr1-4_0566, PAS_FragB_0008, PAS_chr2-1_0454, PAS_chr4_0692, PAS_chr1-4_0426, PAS_chr3_0257, PAS_chr2-1_0493, PAS_chr2-1_0111, PAS_chr4_0994, PAS_chr3_0726, PAS_chr4_0021, PAS_chr1-1_0063, PAS_chr2-2_0017, PAS_chr1-3_0130, PAS_chr1-1_0132, PAS_chr4_0284, PAS_chr4_0197, PAS_chr1-1_0282, PAS_chr2-1_0209, PAS_chr2-1_0543, PAS_chr2-1_0760, PAS_chr2-1_0547, PAS_chr2-1_0770, PAS_chr1-4_0460, PAS_chr4_0356, PAS_chr2-2_0112, PAS_chr1-4_0329, PAS_chr1-4_0015, PAS_chr2-2_0067, PAS_chr2-2_0162, PAS_chr3_1138, PAS_chr2-2_0329, PAS_chr4_0613, PAS_chr2-1_0660, PAS_chr3_0085, PAS_c121_0009, PAS_chr2-2_0142, PAS_chr1-1_0323, PAS_chr2-1_0047, PAS_chr1-1_0163, PAS_chr2-2_0219, PAS_chr2-1_0593, PAS_chr3_0262, PAS_chr2-1_0478, PAS_chr2-1_0121, PAS_chr1-1_0430, PAS_chr1-3_0191, PAS_chr1-4_0524, PAS_chr1-4_0520, PAS_chr3_0887, PAS_chr2-1_0681, PAS_chr3_0381, PAS_chr3_1197, PAS_chr3_0770, PAS_chr1-4_0450, PAS_chr1-4_0551, PAS_chr3_0996, PAS_chr2-2_0480, PAS_chr1-1_0262